One subsystem of AGORA2 Escherichia coli KTE173, a genome-scale metabolic model of Escherichia coli KTE173, version 2.01: 19 reactions and 12 genes.

1. 8-amino-7-oxononanoate synthase, EC 2.3.1.47
   L-alanine + H+ + Pimeloyl-CoA ⇌ 8-Amino-7-oxononanoate + CO2 + CoA  (cytosol)

2. adenosylmethionine-8-amino-7-oxononanoate transaminase, EC 2.6.1.62
   8-Amino-7-oxononanoate + S-Adenosyl-L-methionine ⇌ S-Adenosyl-4-methylthio-2-oxobutanoate + 7,8-Diaminononanoate  (cytosol)
   Genes: 1181724.3.1351.peg

3. dethiobiotin synthase, EC 6.3.3.3
   ATP + CO2 + 7,8-Diaminononanoate → ADP + Dethiobiotin + 3 H+ + phosphate  (cytosol)
   Genes: 1181724.3.1355.peg or 1181724.3.2139.peg

4. Biotin synthase, EC 2.8.1.6
   S-Adenosyl-L-methionine + Dethiobiotin + Sulfur → Biotin + 5-Deoxyadenosine + H+ + L-methionine  (cytosol)
   Genes: 1181724.3.1352.peg

5. Biotin-amide amidohydrolase
   Biotin amide + H2O ⇌ Biotin + Ammonium  (cytosol)
   Genes: A133_RS00250 or WP_001296627.1

6. Biotin sulfoxide reductase, EC 1.-.-.-
   d-biotin d-sulfoxide + H+ + NADH → Biotin + H2O + NAD+  (cytosol)
   Genes: A133_RS02375

7. Biotin sulfoxide reductase, EC 1.-.-.-
   d-biotin d-sulfoxide + H+ + NADPH → Biotin + H2O + NADP+  (cytosol)
   Genes: A133_RS02375

8. biotin-carboxyl-carrier-protein:carbon-dioxide ligase (ADP-forming)
   Holocarboxylase (biotin covalent bound to Lys residue of apoC) + ATP + Bicarbonate → ADP + Carboxybiotin-carboxyl-carrier protein + H+ + phosphate  (cytosol)
   Genes: (A133_RS00165 and A133_RS03905 and A133_RS03910 and unknown gene) or WP_000815584.1

9. Biotinidase (Biotin), EC 3.5.1.12
   Biocytin + H2O → Biotin + L-lysine  (cytosol)
   Genes: WP_001296627.1 or A133_RS00250

10. Malonyl-CoA methyltransferase BioC, EC 2.1.1.197
   S-Adenosyl-L-methionine + Malonyl-CoA → S-Adenosyl-L-homocysteine + Malonyl-CoA methyl ester  (cytosol)

11. Malonyl-CoA condensation catalyzed by FabH
   H+ + Malonyl-[acyl-carrier protein] + Malonyl-CoA methyl ester → 3-ketoglutaryl-ACP methyl ester + CO2 + CoA  (cytosol)

12. 3-ketoacyl-ACP-reductase (FabG)
   3-ketoglutaryl-ACP methyl ester + H+ + NADPH → 3-hydroxyglutaryl-ACP methyl ester + NADP+  (cytosol)

13. 3-hydroxyacyl-ACP-dehydratase (FabZ)
   3-hydroxyglutaryl-ACP methyl ester → Enoylglutaryl-ACP methyl ester + H2O  (cytosol)

14. Enoyl-ACP-reductase (FabI)
   Enoylglutaryl-ACP methyl ester + H+ + NADPH → Glutaryl-ACP methyl ester + NADP+  (cytosol)

15. Glutaryl-ACP condensation catalyzed by FabB or FabF
   Glutaryl-ACP methyl ester + H+ + Malonyl-[acyl-carrier protein] → 3-ketopimeloyl-ACP methyl ester + acyl carrier protein + CO2  (cytosol)

16. 3-ketoacyl-ACP-reductase (FabG)
   3-ketopimeloyl-ACP methyl ester + H+ + NADPH → 3-hydroxypimeloyl-ACP methyl ester + NADP+  (cytosol)

17. 3-hydroxyacyl-ACP-dehydratase (FabZ)
   3-hydroxypimeloyl-ACP methyl ester → Enoylpimeloyl-ACP methyl ester + H2O  (cytosol)

18. Enoyl-ACP-reductase (FabI)
   Enoylpimeloyl-ACP methyl ester + H+ + NADPH → NADP+ + Pimeloyl-ACP methyl ester  (cytosol)

19. Cleavage of ester from pimeloyl-ACP methyl ester (BioH), EC 3.1.1.85
   H2O + Pimeloyl-ACP methyl ester → H+ + methanol + Pimeloyl-ACP  (cytosol)
   Genes: 1181724.3.4486_4.peg

Subsystem: Biotin metabolism